A KEGG organism pathway
Organism: Paenibacillus vortex (Prokaryotes > Bacteria > Bacilli > Paenibacillus) (part 2 of 2)
The steps and any description are KEGG's general ones. This genome's genes are matched to them by orthology.

Reaction sequence 14 (genes listed for only part of it)
(1) GTP => 2,5-Diamino-6-(5-phospho-D-ribosylamino)pyrimidin-4(3H)-one. Reaction R00425 (PVOR_13279), as in step 1 of reaction sequence 2.
(2) 2,5-Diamino-6-(5-phospho-D-ribosylamino)pyrimidin-4(3H)-one => Dihydroneopterin phosphate. Reaction R11072. No gene is listed for this step.
(3) Dihydroneopterin phosphate => 7,8-Dihydroneopterin. Reaction R04621. No gene is listed for this step.
(4) 7,8-Dihydroneopterin => 6-(Hydroxymethyl)-7,8-dihydropterin. 7,8-Dihydroneopterin <=> Glycolaldehyde + 6-(Hydroxymethyl)-7,8-dihydropterin (R03504, EC 4.1.2.25). Catalysed by 7,8-dihydroneopterin aldolase/epimerase/oxygenase: PVOR_02486.
(5) 6-(Hydroxymethyl)-7,8-dihydropterin => 6-Hydroxymethyl-7,8-dihydropterin diphosphate. ATP + 6-(Hydroxymethyl)-7,8-dihydropterin <=> AMP + 6-Hydroxymethyl-7,8-dihydropterin diphosphate (R03503, EC 2.7.6.3). Catalysed by 2-amino-4-hydroxy-6-hydroxymethyldihydropteridine diphosphokinase: PVOR_02491.
(6) From the product of step 4: 6-(Hydroxymethyl)-7,8-dihydropterin => Dihydropteroate. 6-(Hydroxymethyl)-7,8-dihydropterin + 4-Aminobenzoate <=> Dihydropteroate + H2O (R03066, EC 2.5.1.15). Catalysed by dihydropteroate synthase: PVOR_02481.
(7) From the product of step 5: 6-Hydroxymethyl-7,8-dihydropterin diphosphate => Dihydropteroate. 6-Hydroxymethyl-7,8-dihydropterin diphosphate + 4-Aminobenzoate <=> Diphosphate + Dihydropteroate (R03067, EC 2.5.1.15). Catalysed by dihydropteroate synthase: PVOR_02481.
(8) Dihydropteroate => Dihydrofolate. ATP + Dihydropteroate + L-Glutamate <=> ADP + Orthophosphate + Dihydrofolate (R02237, EC 6.3.2.12, 6.3.2.17). Catalysed by dihydrofolate synthase / folylpolyglutamate synthase: PVOR_09735.
(9) Dihydrofolate <=> Tetrahydrofolate. Tetrahydrofolate + NAD+ <=> Dihydrofolate + NADH + H+ (R00936, EC 1.5.1.3). Catalysed by dihydrofolate reductase: PVOR_14619. Alternatively: Tetrahydrofolate + NADP+ <=> Dihydrofolate + NADPH + H+ (R00939, EC 1.5.1.3). Catalysed by dihydrofolate reductase: PVOR_14619.

Reaction sequence 15 (genes listed for only part of it)
(1) Malonyl-[acyl-carrier protein] => Malonyl-[acp] methyl ester. Reaction R09543. No gene is listed for this step.
(2) Malonyl-[acp] methyl ester => 3-Ketoglutaryl-[acp] methyl ester. Malonyl-[acp] methyl ester + Malonyl-[acyl-carrier protein] <=> 3-Ketoglutaryl-[acp] methyl ester + CO2 + Acyl-carrier protein (R10115, EC 2.3.1.179). Catalysed by 3-oxoacyl-[acyl-carrier-protein] synthase II: PVOR_22999.
(3) 3-Ketoglutaryl-[acp] methyl ester => 3-Hydroxyglutaryl-[acp] methyl ester. 3-Ketoglutaryl-[acp] methyl ester + NADPH + H+ <=> 3-Hydroxyglutaryl-[acp] methyl ester + NADP+ (R10116, EC 1.1.1.100). Catalysed by 3-oxoacyl-[acyl-carrier protein] reductase: PVOR_16249, PVOR_18489, PVOR_22339, PVOR_23009, PVOR_26790, PVOR_29519.
(4) 3-Hydroxyglutaryl-[acp] methyl ester => Enoylglutaryl-[acp] methyl ester. 3-Hydroxyglutaryl-[acp] methyl ester <=> Enoylglutaryl-[acp] methyl ester + H2O (R10117, EC 4.2.1.59). Catalysed by 3-hydroxyacyl-[acyl-carrier-protein] dehydratase: PVOR_31924.
(5) Enoylglutaryl-[acp] methyl ester => Glutaryl-[acp] methyl ester. Reaction R10118. No gene is listed for this step.
(6) Glutaryl-[acp] methyl ester => 3-Ketopimeloyl-[acp] methyl ester. Glutaryl-[acp] methyl ester + Malonyl-[acyl-carrier protein] <=> 3-Ketopimeloyl-[acp] methyl ester + CO2 + Acyl-carrier protein (R10119, EC 2.3.1.179). Catalysed by 3-oxoacyl-[acyl-carrier-protein] synthase II: PVOR_22999.
(7) 3-Ketopimeloyl-[acp] methyl ester => 3-Hydroxypimeloyl-[acp] methyl ester. 3-Ketopimeloyl-[acp] methyl ester + NADPH + H+ <=> 3-Hydroxypimeloyl-[acp] methyl ester + NADP+ (R10120, EC 1.1.1.100). Catalysed by 3-oxoacyl-[acyl-carrier protein] reductase: PVOR_16249, PVOR_18489, PVOR_22339, PVOR_23009, PVOR_26790, PVOR_29519.
(8) 3-Hydroxypimeloyl-[acp] methyl ester => Enoylpimeloyl-[acp] methyl ester. 3-Hydroxypimeloyl-[acp] methyl ester <=> Enoylpimeloyl-[acp] methyl ester + H2O (R10121, EC 4.2.1.59). Catalysed by 3-hydroxyacyl-[acyl-carrier-protein] dehydratase: PVOR_31924.
(9) Enoylpimeloyl-[acp] methyl ester => Pimeloyl-[acyl-carrier protein] methyl ester. Reaction R10122. No gene is listed for this step.
(10) Pimeloyl-[acyl-carrier protein] methyl ester => Pimeloyl-[acyl-carrier protein]. Reaction R09725. No gene is listed for this step.

Reaction sequence 16 (genes listed for only part of it)
(1) Sulfur-carrier protein => Adenylyl-[sulfur-carrier protein]. Sulfur-carrier protein + ATP <=> Adenylyl-[sulfur-carrier protein] + Diphosphate (R07459, EC 2.7.7.73). Catalysed by sulfur carrier protein ThiS adenylyltransferase: PVOR_14549.
(2) Adenylyl-[sulfur-carrier protein] => Thiocarboxy-[sulfur-carrier protein]. [Enzyme]-S-sulfanylcysteine + Adenylyl-[sulfur-carrier protein] + Reduced acceptor <=> AMP + Thiocarboxy-[sulfur-carrier protein] + [Enzyme]-cysteine + Acceptor (R07461, EC 2.8.1.4). Catalysed by tRNA uracil 4-sulfurtransferase: PVOR_11149.
(3) New starting compound: Glycine => Iminoglycine. Glycine + Oxygen <=> Iminoglycine + Hydrogen peroxide (R07463, EC 1.4.3.19). Catalysed by glycine oxidase: PVOR_08845.
(4) 1-Deoxy-D-xylulose 5-phosphate + Iminoglycine + Thiocarboxy-[sulfur-carrier protein] => 2-[(2R,5Z)-2-Carboxy-4-methylthiazol-5(2H)-ylidene]ethyl phosphate. 1-Deoxy-D-xylulose 5-phosphate + Iminoglycine + Thiocarboxy-[sulfur-carrier protein] <=> 2-[(2R,5Z)-2-Carboxy-4-methylthiazol-5(2H)-ylidene]ethyl phosphate + Sulfur-carrier protein + 2 H2O (R10247, EC 2.8.1.10). Catalysed by thiazole synthase: thiG (PVOR_08840).
(5) 2-[(2R,5Z)-2-Carboxy-4-methylthiazol-5(2H)-ylidene]ethyl phosphate => 2-(2-Carboxy-4-methylthiazol-5-yl)ethyl phosphate. Reaction R09977. No gene is listed for this step.
(6) New starting compound: Aminoimidazole ribotide => 4-Amino-2-methyl-5-(phosphooxymethyl)pyrimidine. Reaction R03472. No gene is listed for this step.
(7) 4-Amino-2-methyl-5-(phosphooxymethyl)pyrimidine => 4-Amino-5-hydroxymethyl-2-methylpyrimidine diphosphate. ATP + 4-Amino-2-methyl-5-(phosphooxymethyl)pyrimidine <=> ADP + 4-Amino-5-hydroxymethyl-2-methylpyrimidine diphosphate (R04509, EC 2.7.4.7). Catalysed by hydroxymethylpyrimidine/phosphomethylpyrimidine kinase: PVOR_07735.
(8) 4-Amino-5-hydroxymethyl-2-methylpyrimidine diphosphate + 2-(2-Carboxy-4-methylthiazol-5-yl)ethyl phosphate => Thiamin monophosphate. 4-Amino-5-hydroxymethyl-2-methylpyrimidine diphosphate + 2-(2-Carboxy-4-methylthiazol-5-yl)ethyl phosphate <=> Thiamin monophosphate + Diphosphate + CO2 (R10712, EC 2.5.1.3). Catalysed by thiamine-phosphate pyrophosphorylase: thiE (PVOR_07740), PVOR_08830.
(9) Thiamin monophosphate => Thiamin diphosphate. Reaction R00617. No gene is listed for this step.

Reaction sequence 17 (genes listed for only part of it)
(1) Chorismate => 3-[(1-Carboxyvinyl)oxy]benzoate. Chorismate <=> 3-[(1-Carboxyvinyl)oxy]benzoate + H2O (R10666, EC 4.2.1.151). Catalysed by chorismate dehydratase: PVOR_13529.
(2) 3-[(1-Carboxyvinyl)oxy]benzoate => 6-Amino-6-deoxyfutalosine. S-Adenosyl-L-methionine + 3-[(1-Carboxyvinyl)oxy]benzoate + H2O <=> 6-Amino-6-deoxyfutalosine + L-Methionine + HCO3- (R10667, EC 2.5.1.120). Catalysed by aminodeoxyfutalosine synthase: PVOR_29504.
(3) 6-Amino-6-deoxyfutalosine => Futalosine. Reaction R10695. No gene is listed for this step.
(4) Futalosine => Dehypoxanthine futalosine. Futalosine + H2O <=> Dehypoxanthine futalosine + Hypoxanthine (R08587, EC 3.2.2.26). Catalysed by futalosine hydrolase: PVOR_08980.
(5) Dehypoxanthine futalosine => Cyclic dehypoxanthine futalosine. Dehypoxanthine futalosine + S-Adenosyl-L-methionine <=> Cyclic dehypoxanthine futalosine + 5'-Deoxyadenosine + L-Methionine (R08588, EC 1.21.98.1). Catalysed by cyclic dehypoxanthinyl futalosine synthase: PVOR_27370.
(6) Cyclic dehypoxanthine futalosine => 1,4-Dihydroxy-6-naphthoate. Cyclic dehypoxanthine futalosine <=> 1,4-Dihydroxy-6-naphthoate + Glycerone (R08589, EC 4.1.99.29). Catalysed by 5,8-dihydroxy-2-naphthoate synthase: PVOR_08975.

Reaction sequence 18 (genes listed for only part of it)
(1) Tetrahydrofolate => 5,10-Methylenetetrahydrofolate. 5,10-Methylenetetrahydrofolate + Glycine + H2O <=> Tetrahydrofolate + L-Serine (R00945, EC 2.1.2.1). Catalysed by glycine hydroxymethyltransferase: PVOR_32046.
(2) 5,10-Methylenetetrahydrofolate <=> 5,10-Methenyltetrahydrofolate. 5,10-Methylenetetrahydrofolate + NADP+ <=> 5,10-Methenyltetrahydrofolate + NADPH (R01220, EC 1.5.1.5). Catalysed by methylenetetrahydrofolate dehydrogenase (NADP+) / methenyltetrahydrofolate cyclohydrolase: PVOR_13025, PVOR_20919.
(3) 5,10-Methenyltetrahydrofolate <=> 10-Formyltetrahydrofolate. 5,10-Methenyltetrahydrofolate + H2O <=> 10-Formyltetrahydrofolate + H+ (R01655, EC 3.5.4.9). Catalysed by methylenetetrahydrofolate dehydrogenase (NADP+) / methenyltetrahydrofolate cyclohydrolase: PVOR_13025, PVOR_20919.
(4) 10-Formyltetrahydrofolate => Tetrahydrofolate. Reaction R00943. No gene is listed for this step.

Further reactions
- Demethylmenaquinol => Menaquinol. Demethylmenaquinol + S-Adenosyl-L-methionine <=> Menaquinol + S-Adenosyl-L-homocysteine (R09736, EC 2.1.1.163). Catalysed by demethylmenaquinone methyltransferase / 2-methoxy-6-polyprenyl-1,4-benzoquinol methylase: PVOR_13514.
- 4-Hydroxybenzoate + all-trans-Polyprenyl diphosphate => 4-Hydroxy-3-polyprenylbenzoate. all-trans-Polyprenyl diphosphate + 4-Hydroxybenzoate <=> 4-Hydroxy-3-polyprenylbenzoate + Diphosphate (R05000, EC 2.5.1.39). Catalysed by 4-hydroxybenzoate polyprenyltransferase: PVOR_05438, PVOR_13519.
- 4-Hydroxy-3-polyprenylbenzoate => 2-Polyprenylphenol. 2-Polyprenylphenol + CO2 <=> 4-Hydroxy-3-polyprenylbenzoate (R04985, EC 4.1.1.98). Catalysed by 4-hydroxy-3-polyprenylbenzoate decarboxylase: PVOR_14234; flavin prenyltransferase: PVOR_13524.
- 2-Methoxy-6-all-trans-polyprenyl-1,4-benzoquinol => 5-Methoxy-2-methyl-3-(all-trans-polyprenyl)benzene-1,4-diol. S-Adenosyl-L-methionine + 2-Methoxy-6-all-trans-polyprenyl-1,4-benzoquinol <=> S-Adenosyl-L-homocysteine + 5-Methoxy-2-methyl-3-(all-trans-polyprenyl)benzene-1,4-diol (R09737, EC 2.1.1.201). Catalysed by demethylmenaquinone methyltransferase / 2-methoxy-6-polyprenyl-1,4-benzoquinol methylase: PVOR_13514.
- D-Fructose 6-phosphate => D-Mannose 6-phosphate. D-Mannose 6-phosphate <=> D-Fructose 6-phosphate (R00772, EC 5.3.1.8). Catalysed by mannose-6-phosphate isomerase: PVOR_27694.
- D-Glucose 1-phosphate => UDP-glucose. UTP + D-Glucose 1-phosphate <=> Diphosphate + UDP-glucose (R00289, EC 2.7.7.9). Catalysed by UTP--glucose-1-phosphate uridylyltransferase: PVOR_28879, PVOR_31519.
- beta-D-Glucuronoside => D-Glucuronate. H2O + beta-D-Glucuronoside <=> D-Glucuronate + Alcohol (R01478, EC 3.2.1.31). Catalysed by beta-glucuronidase: PVOR_20009.
- 2-Oxo-3-hydroxy-4-phosphobutanoate <=> O-Phospho-4-hydroxy-L-threonine. O-Phospho-4-hydroxy-L-threonine + 2-Oxoglutarate <=> 2-Oxo-3-hydroxy-4-phosphobutanoate + L-Glutamate (R05085, EC 2.6.1.52). Catalysed by phosphoserine aminotransferase: PVOR_27230.
- Thiamine => Thiamin diphosphate. ATP + Thiamine <=> AMP + Thiamin diphosphate (R00619, EC 2.7.6.2). Catalysed by thiamine pyrophosphokinase: PVOR_14569.
- Dethiobiotin => Biotin. Dethiobiotin + Sulfur donor + 2 S-Adenosyl-L-methionine + 2 e- + 2 H+ <=> Biotin + 2 L-Methionine + 2 5'-Deoxyadenosine (R01078, EC 2.8.1.6). Catalysed by biotin synthase: PVOR_15044.
- 3-Aminopropanal => beta-Alanine. 3-Aminopropanal + NAD+ + H2O <=> beta-Alanine + NADH + H+ (R00904, EC 1.2.1.3). Catalysed by aldehyde dehydrogenase (NAD+): PVOR_29349.
- Dihydrolipoylprotein => Enzyme N6-(dihydrolipoyl)lysine. Dihydrolipoylprotein + Lipoyl-carrier protein E2 <=> Glycine cleavage system H + Enzyme N6-(dihydrolipoyl)lysine (R12432, EC 2.3.1.204). Catalysed by lipoyl-[GcvH]:protein N-lipoyltransferase: PVOR_00415.
- D-Ribose 5-phosphate + D-Glyceraldehyde 3-phosphate + L-Glutamine => Pyridoxal phosphate. D-Ribose 5-phosphate + D-Glyceraldehyde 3-phosphate + L-Glutamine <=> Pyridoxal phosphate + L-Glutamate + 3 H2O + Orthophosphate (R10089, EC 4.3.3.6). Catalysed by pyridoxal 5'-phosphate synthase pdxS subunit: PVOR_02531; pyridoxal 5'-phosphate synthase pdxT subunit: PVOR_02536.
- 4-Amino-4-deoxychorismate => 4-Aminobenzoate. 4-Amino-4-deoxychorismate <=> 4-Aminobenzoate + Pyruvate (R05553, EC 4.1.3.38). Catalysed by 4-amino-4-deoxychorismate lyase: PVOR_02476.
- Phylloquinone => Phylloquinol. Phylloquinone + NADH + H+ <=> Phylloquinol + NAD+ (R03816, EC 1.6.5.2). Catalysed by NAD(P)H dehydrogenase (quinone): PVOR_00335; NAD(P)H dehydrogenase (quinone): PVOR_26308.
- Heme => Heme O. Heme + H2O + trans,trans-Farnesyl diphosphate <=> Heme O + Diphosphate (R07411, EC 2.5.1.141). Catalysed by heme o synthase: PVOR_12315, PVOR_29609.
- Heme O => Heme A. Heme O + H2O + 2 Acceptor <=> Heme A + 2 Reduced acceptor (R07412, EC 1.17.99.9). Catalysed by heme a synthase: PVOR_12290, PVOR_29549.
- GTP => 7,8-Dihydroneopterin 3'-triphosphate. GTP + H2O <=> 7,8-Dihydroneopterin 3'-triphosphate + Formate (R00424, EC 3.5.4.16). Catalysed by GTP cyclohydrolase IA: PVOR_06595.
- 7,8-Dihydroneopterin 3'-triphosphate => 6-Pyruvoyltetrahydropterin. 7,8-Dihydroneopterin 3'-triphosphate <=> 6-Pyruvoyltetrahydropterin + Triphosphate (R04286, EC 4.2.3.12). Catalysed by 6-pyruvoyltetrahydropterin/6-carboxytetrahydropterin synthase: PVOR_07295, PVOR_09220.
- 4-Methyl-5-(2-phosphooxyethyl)thiazole + 4-Amino-5-hydroxymethyl-2-methylpyrimidine diphosphate => Thiamin monophosphate. 4-Amino-5-hydroxymethyl-2-methylpyrimidine diphosphate + 4-Methyl-5-(2-phosphooxyethyl)thiazole <=> Diphosphate + Thiamin monophosphate (R03223, EC 2.5.1.3). Catalysed by thiamine-phosphate pyrophosphorylase: thiE, PVOR_08830.
- Menaquinone => Menaquinol. Menaquinone + H+ + NADH <=> Menaquinol + NAD+ (R02964, EC 1.6.5.2). Catalysed by NAD(P)H dehydrogenase (quinone): PVOR_00335; NAD(P)H dehydrogenase (quinone): PVOR_26308.
- NAD+ => NADP+. ATP + NAD+ <=> ADP + NADP+ (R00104, EC 2.7.1.23). Catalysed by NAD+ kinase: PVOR_29674.
- Dihydrofolate <=> Folate. Dihydrofolate + NAD+ <=> Folate + NADH + H+ (R02235, EC 1.5.1.3). Catalysed by dihydrofolate reductase: PVOR_14619.
- Folate => Tetrahydrofolate. Tetrahydrofolate + 2 NAD+ <=> Folate + 2 NADH + 2 H+ (R00937, EC 1.5.1.3). Catalysed by dihydrofolate reductase: PVOR_14619.
- Tetrahydrofolate <=> THF-L-glutamate. ATP + Tetrahydrofolate + L-Glutamate <=> ADP + Orthophosphate + THF-L-glutamate (R00942, EC 6.3.2.17). Catalysed by dihydrofolate synthase / folylpolyglutamate synthase: PVOR_09735.
- Folate => Tetrahydrofolate. Tetrahydrofolate + 2 NADP+ <=> Folate + 2 NADPH + 2 H+ (R00940, EC 1.5.1.3). Catalysed by dihydrofolate reductase: PVOR_14619.
- Dihydrofolate <=> Folate. Dihydrofolate + NADP+ <=> Folate + NADPH + H+ (R02236, EC 1.5.1.3). Catalysed by dihydrofolate reductase: PVOR_14619.
- Thiamine => 5-(2-Hydroxyethyl)-4-methylthiazole + 4-Amino-5-hydroxymethyl-2-methylpyrimidine. Thiamine + H2O <=> 4-Amino-5-hydroxymethyl-2-methylpyrimidine + 5-(2-Hydroxyethyl)-4-methylthiazole + H+ (R02133, EC 3.5.99.2). Catalysed by thiaminase (transcriptional activator TenA): PVOR_07725.
- 4-Amino-5-hydroxymethyl-2-methylpyrimidine => 4-Amino-2-methyl-5-(phosphooxymethyl)pyrimidine. ATP + 4-Amino-5-hydroxymethyl-2-methylpyrimidine <=> ADP + 4-Amino-2-methyl-5-(phosphooxymethyl)pyrimidine (R03471, EC 2.7.1.49). Catalysed by hydroxymethylpyrimidine/phosphomethylpyrimidine kinase: PVOR_07735.
- 5-(2-Hydroxyethyl)-4-methylthiazole => 4-Methyl-5-(2-phosphooxyethyl)thiazole. ATP + 5-(2-Hydroxyethyl)-4-methylthiazole <=> ADP + 4-Methyl-5-(2-phosphooxyethyl)thiazole (R04448, EC 2.7.1.50). Catalysed by hydroxyethylthiazole kinase: PVOR_07730.
- Enzyme N6-(dihydrolipoyl)lysine <=> Enzyme N6-(lipoyl)lysine. Enzyme N6-(dihydrolipoyl)lysine + NAD+ <=> Enzyme N6-(lipoyl)lysine + NADH + H+ (R07618, EC 1.8.1.4). Catalysed by dihydrolipoyl dehydrogenase: PVOR_13139, PVOR_14609.
- Pyridoxal <=> Pyridoxal phosphate. ATP + Pyridoxal <=> ADP + Pyridoxal phosphate (R00174, EC 2.7.1.35). Catalysed by pyridoxine kinase: PVOR_30408.
- L-Methionine => S-Adenosyl-L-methionine. Orthophosphate + Diphosphate + S-Adenosyl-L-methionine <=> ATP + L-Methionine + H2O (R00177, EC 2.5.1.6). Catalysed by S-adenosylmethionine synthetase: PVOR_31869.
- Nicotinate => Nicotinate D-ribonucleotide. Nicotinate D-ribonucleotide + Diphosphate + ADP + Orthophosphate <=> Nicotinate + 5-Phospho-alpha-D-ribose 1-diphosphate + ATP + H2O + H+ (R01724, EC 6.3.4.21). Catalysed by nicotinate phosphoribosyltransferase: PVOR_22239.
- Cob(I)alamin => Cobamide coenzyme. ATP + Cob(I)alamin <=> Triphosphate + Cobamide coenzyme (R01492, EC 2.5.1.17). Catalysed by cob(I)alamin adenosyltransferase: PVOR_27445.
- Pyridoxine <=> Pyridoxine phosphate. ATP + Pyridoxine <=> ADP + Pyridoxine phosphate (R01909, EC 2.7.1.35). Catalysed by pyridoxine kinase: PVOR_30408.
- L-Cysteine => [Enzyme]-S-sulfanylcysteine. [Enzyme]-cysteine + L-Cysteine <=> [Enzyme]-S-sulfanylcysteine + L-Alanine (R07460, EC 2.8.1.7). Catalysed by cysteine desulfurase: PVOR_10119, PVOR_11144.
- Octanoic acid => [Lipoyl-carrier protein E2]-N6-octanoyl-L-lysine. ATP + Octanoic acid + Lipoyl-carrier protein E2 <=> [Lipoyl-carrier protein E2]-N6-octanoyl-L-lysine + AMP + Diphosphate (R12429, EC 6.3.1.20). Catalysed by lipoate---protein ligase: PVOR_27924.
- 7,8-Dihydrobiopterin => Tetrahydrobiopterin. Tetrahydrobiopterin + NADP+ <=> 7,8-Dihydrobiopterin + NADPH + H+ (R11765, EC 1.5.1.3). Catalysed by dihydrofolate reductase: PVOR_14619.
- THF-polyglutamate <=> THF-polyglutamate. ATP + THF-polyglutamate(n) + L-Glutamate <=> ADP + Orthophosphate + THF-polyglutamate(n+1) (R04241, EC 6.3.2.17). Catalysed by dihydrofolate synthase / folylpolyglutamate synthase: PVOR_09735.

This pathway is Biosynthesis of cofactors - Paenibacillus vortex.
KEGG pathway pvo01240

Modules complete in this genome
- Riboflavin biosynthesis, plants and bacteria, GTP => riboflavin/FMN/FAD (M00125)
- Adenine ribonucleotide biosynthesis, IMP => ADP,ATP (M00049)
- Pyrimidine ribonucleotide biosynthesis, UMP => UDP/UTP,CDP/CTP (M00052)
- NAD biosynthesis, aspartate => quinolinate => NAD (M00115)
- Pantothenate biosynthesis, valine/L-aspartate => pantothenate (M00119)
- Coenzyme A biosynthesis, pantothenate => CoA (M00120)
- Cobalamin biosynthesis, cobyrinate a,c-diamide => cobalamin (M00122)
- Lipoic acid biosynthesis, plants and bacteria, octanoyl-ACP => dihydrolipoyl-E2/H (M00881)
- Molybdenum cofactor biosynthesis, GTP => molybdenum cofactor (M00880)
- Heme biosynthesis, bacteria, glutamyl-tRNA => coproporphyrin III => heme (M00926)
- Pyridoxal phosphate biosynthesis, R5P + glyceraldehyde-3P + glutamine => pyridoxal-P (M00916)
